Cardiolipin Biosynthesis CL(14:0/15:0/18:0/19:0) (SMP0199405)

Organism: Homo sapiens
Category: Metabolite Pathway / Metabolic

Description
Cardiolipin (CL) is an important component of the inner mitochondrial membrane where it constitutes about 20% of the total lipid composition. It is essential for the optimal function of numerous enzymes that are involved in mitochondrial energy metabolism (Wikipedia). Cardiolipin biosynthesis occurs mainly in the mitochondria, but there also exists an alternative synthesis route for CDP-diacylglycerol that takes place in the endoplasmic reticulum. This second route may supplement this pathway. All membrane-localized enzymes are coloured dark green in the image. First, dihydroxyacetone phosphate (or glycerone phosphate) from glycolysis is used by the cytosolic enzyme glycerol-3-phosphate dehydrogenase [NAD(+)] to synthesize sn-glycerol 3-phosphate. Second, the mitochondrial outer membrane enzyme glycerol-3-phosphate acyltransferase esterifies an acyl-group to the sn-1 position of sn-glycerol 3-phosphate to form 1-acyl-sn-glycerol 3-phosphate (lysophosphatidic acid or LPA). Third, the enzyme 1-acyl-sn-glycerol-3-phosphate acyltransferase converts LPA into phosphatidic acid (PA or 1,2-diacyl-sn-glycerol 3-phosphate) by esterifying an acyl-group to the sn-2 position of the glycerol backbone. PA is then transferred to the inner mitochondrial membrane to continue cardiolipin synthesis. Fourth, magnesium-dependent phosphatidate cytidylyltransferase catalyzes the conversion of PA into CDP-diacylglycerol. Fifth, CDP-diacylglycerol--glycerol-3-phosphate 3-phosphatidyltransferase synthesizes phosphatidylglycerophosphate (PGP). Sixth, phosphatidylglycerophosphatase and protein-tyrosine phosphatase dephosphorylates PGP to form phosphatidylglycerol (PG). Last, cardiolipin synthase catalyzes the synthesis of cardiolipin by transferring a phosphatidyl group from a second CDP-diacylglycerol to PG. It requires a divalent metal cation cofactor.

References
PMID 16678169, PMID 21173190, PMID 22409430, PMID 16460752, PMID 24549054, PMID 7772607, PMID 14702039, PMID 17974005